GDP-mannose biosynthesis in an organism or community that the file does not name
Subsystem of CH (cumbof/muODE), a genome-scale metabolic model of an organism or community that the file does not name. It holds 7 reactions and 3 genes.

1. D-glucose-6-phosphate aldose-ketose-isomerase, EC 5.3.1.9
   D-glucose-6-phosphate <=> D-fructose-6-phosphate  (cytosol)
   Genes: CP036523_1_1397
   KEGG R00771; MetaNetX MNXR106678

2. D-mannose-6-phosphate aldose-ketose-isomerase, EC 5.3.1.8
   D-mannose-6-phosphate <=> D-fructose-6-phosphate  (cytosol)
   Genes: CP036523_1_2211
   KEGG R00772; MetaNetX MNXR106679

3. beta-D-Glucose 6-phosphate ketol-isomerase, EC 5.3.1.9
   beta-D-Glucose 6-phosphate <=> D-fructose-6-phosphate  (cytosol)
   Genes: CP036523_1_1397

4. D-Mannose 6-phosphate 1,6-phosphomutase, EC 5.4.2.8
   D-mannose-6-phosphate <=> D-Mannose1-phosphate  (cytosol)
   Genes: CP036523_1_641
   KEGG R01818; MetaNetX MNXR101729

5. alpha-D-Glucose 6-phosphate ketol-isomerase, EC 5.3.1.9
   D-glucose-6-phosphate <=> beta-D-Glucose 6-phosphate  (cytosol)
   Genes: CP036523_1_1397

6. D-mannose-6-phosphate aldose-ketose-isomerase, EC 5.3.1.8
   D-mannose-6-phosphate <=> 6-O-phosphonato-beta-D-fructofuranose  (cytosol)
   Genes: CP036523_1_2211

7. alpha-D-Glucose 6-phosphate ketol-isomerase, EC 5.3.1.9
   6-O-phosphonato-alpha-D-glucopyranose <=> 6-O-phosphonato-beta-D-fructofuranose  (cytosol)
   Genes: CP036523_1_1397

Genes: CP036523_1_1397, CP036523_1_2211, CP036523_1_641